M_xanthus_V4_efflux_P_Yeast (BondonMickael/M_xanthus-E_coli-Predation): Nitrogen metabolism
Organism: an organism or community that the file does not name
3 reactions and 3 genes.
The model file names no subsystems; reactions are grouped by the subsystem or pathway that their identifiers have in BiGG, VMH, KEGG or MetaCyc, so a group may be only a fragment of its pathway.

reaction | equation | compartment | EC | gene rule | PMID
nitrous-oxide:NAD+ oxidoreductase [c] | H+ [cytosol] + NADH [cytosol] + 2 NO [extracellular space] -> H2O [cytosol] + Nitrous oxide [extracellular space] + NAD [cytosol] | several | 1.7.1.14 | MXAN_1784 | -
carbonate hydro-lyase (carbon-dioxide-forming) [c] | H+ + H2CO3 <-> CO2 + H2O | cytosol | 4.2.1.1 | MXAN_4783 or (MXAN_0617 and MXAN_4783) | -
carbamate hydro-lyase | Carbamate + 2 H+ <-> CO2 + NH3 | cytosol | 4.2.1.104, 3.5.1.110 | - | -